1624.0 (lanl/friendlyNets): Transport
Organism: Ligilactobacillus salivarius
83 reactions and 80 genes.
The model file names no subsystems; reactions are grouped by the subsystem or pathway that their identifiers have in BiGG, VMH, KEGG or MetaCyc, so a group may be only a fragment of its pathway.

reaction | equation | compartment | EC | gene rule | PMID
hydrogenase (ubiquinone-8: 2 protons) (periplasm) | H2 [cytosol] + Ubiquinone-8 [cytosol] + 2 H+ [cytosol] -> 2 H+ [extracellular space] + Ubiquinol-8 [cytosol] | several | 1.18.99.1 | WP_003700430.1 | -
L-methionine R-oxide transport via ABC system | L-methionine R-oxide [extracellular space] + H2O [cytosol] + ATP [cytosol] -> L-methionine R-oxide [cytosol] + ADP [cytosol] + Phosphate [cytosol] + H+ [cytosol] | several | - | (PTA89_RS00765 [WP_003700804.1] or PTA89_RS00810 [WP_003700817.1]) and (WP_003700818.1 or WP_003700802.1) | -
Lead (Pb+2) ABC transporter | Pb [cytosol] + H2O [cytosol] + ATP [cytosol] -> Pb [extracellular space] + ADP [cytosol] + Phosphate [cytosol] + H+ [cytosol] | several | - | WP_035150055.1 or WP_035150120.1 | -
glycine transport in/out via proton symport | Glycine [extracellular space] + H+ [extracellular space] <-> Glycine [cytosol] + H+ [cytosol] | several | 2.A.3.1.- | PTA89_RS02550 [WP_003699718.1] | -
salicin transport via PEP:Pyr PTS | Salicin [extracellular space] + Phosphoenolpyruvate [cytosol] <-> Salicin-6P [cytosol] + Pyruvate [cytosol] | several | - | ptsP [WP_003699518.1] | -
D-glucosamine transport via PEP:Pyr PTS | GLUM [extracellular space] + Phosphoenolpyruvate [cytosol] <-> D-Glucosamine phosphate [cytosol] + Pyruvate [cytosol] | several | - | ptsP [WP_003699518.1] | -
D-fructose transport via PEP:Pyr PTS | D-Fructose [extracellular space] + Phosphoenolpyruvate [cytosol] <-> D-fructose-1-phosphate [cytosol] + Pyruvate [cytosol] | several | - | WP_003700844.1 or ptsP [WP_003699518.1] or WP_003700844.1 or WP_003700844.1 | -
mannitol transport via PEP:Pyr PTS | D-Mannitol [extracellular space] + Phosphoenolpyruvate [cytosol] <-> D-mannitol-1-phosphate [cytosol] + Pyruvate [cytosol] | several | - | ptsP [WP_003699518.1] or WP_003701040.1 or PTA89_RS08240 [WP_003701041.1] or WP_003701040.1 | -
maltose transport via PEP:Pyr PTS | Maltose [extracellular space] + Phosphoenolpyruvate [cytosol] <-> maltose-6-phosphate [cytosol] + Pyruvate [cytosol] | several | - | ptsP [WP_003699518.1] | -
sucrose transport via PEP:Pyr PTS | Sucrose [extracellular space] + Phosphoenolpyruvate [cytosol] <-> 6-Phosphosucrose [cytosol] + Pyruvate [cytosol] | several | - | ptsP [WP_003699518.1] or WP_003700711.1 or WP_003700711.1 or WP_003700711.1 | -
Galactitol transport via PEP:Pyr PTS | Dulcose [extracellular space] + Phosphoenolpyruvate [cytosol] <-> Galactitol 1-phosphate [cytosol] + Pyruvate [cytosol] | several | - | ptsP [WP_003699518.1] or WP_003699366.1 or WP_035149339.1 or WP_003700112.1 or WP_003699308.1 or WP_003699367.1 or WP_003699364.1 or WP_003699311.1 | -
N-Acetyl-D-glucosamine transport via PEP:Pyr PTS | N-Acetyl-D-glucosamine [extracellular space] + Phosphoenolpyruvate [cytosol] <-> Pyruvate [cytosol] + N-Acetyl-D-glucosamine 6-phosphate [cytosol] | several | - | ptsP [WP_003699518.1] | -
arbutin transport via PEP:Pyr PTS | Ursin [extracellular space] + Phosphoenolpyruvate [cytosol] <-> Arbutin-6P [cytosol] + Pyruvate [cytosol] | several | - | ptsP [WP_003699518.1] | -
D-sorbitol transport via PEP:Pyr PTS (periplasm) | Sorbitol [extracellular space] + Phosphoenolpyruvate [cytosol] <-> Pyruvate [cytosol] + Sorbitol 6-phosphate [cytosol] | several | - | srlE [WP_003699444.1] or ptsP [WP_003699518.1] or PTA89_RS09820 [WP_003699445.1] or WP_003700588.1 or srlA [WP_003699442.1] or srlE [WP_003699444.1] | -
D-mannose transport via PEP:Pyr PTS | D-Mannose [extracellular space] + Phosphoenolpyruvate [cytosol] <-> D-mannose-6-phosphate [cytosol] + Pyruvate [cytosol] | several | - | PTA89_RS03660 [WP_003700025.1] or WP_003700746.1 or WP_003702189.1 or PTA89_RS00565 [WP_003700745.1] or WP_003700744.1 or WP_003702191.1 or WP_003700744.1 or WP_003700930.1 or WP_003702191.1 or ptsP [WP_003699518.1] | -
D-glucose transport via PEP:Pyr PTS | D-Glucose [extracellular space] + Phosphoenolpyruvate [cytosol] <-> Pyruvate [cytosol] + D-glucose-6-phosphate [cytosol] | several | - | PTA89_RS01765 [WP_003699522.1] or ptsP [WP_003699518.1] | -
trehalose transport via PEP:Pyr PTS | TRHL [extracellular space] + Phosphoenolpyruvate [cytosol] <-> Pyruvate [cytosol] + Trehalose 6-phosphate [cytosol] | several | - | ptsP [WP_003699518.1] or WP_003701180.1 or WP_003701180.1 or WP_003701180.1 | -
cellobiose transport via PEP:Pyr PTS | CELB [extracellular space] + Phosphoenolpyruvate [cytosol] <-> cellobiose 6-phoshate [cytosol] + Pyruvate [cytosol] | several | - | WP_003700282.1 | -
Cadmium-translocating P-type ATPase | Cd2+ [cytosol] + H2O [cytosol] + ATP [cytosol] -> Cd2+ [extracellular space] + ADP [cytosol] + Phosphate [cytosol] + H+ [cytosol] | several | 3.6.3.3, 3.6.3.46, 3.A.3.-.- | WP_035150055.1 or WP_035150120.1 | -
Na+/glutamate symport | L-Glutamate [extracellular space] + Na+ [extracellular space] <-> Na+ [cytosol] + L-Glutamate [cytosol] | several | - | WP_003700585.1 | -
GLUt2 | L-Glutamate [extracellular space] + H+ [extracellular space] <-> L-Glutamate [cytosol] + H+ [cytosol] | several | - | WP_003700585.1 | -
glycerol-3-phosphate transport in via proton symport | Glycerol-3-phosphate [extracellular space] + H+ [extracellular space] <-> H+ [cytosol] + Glycerol-3-phosphate [cytosol] | several | - | WP_003708986.1 | -
Ammonia transport via diffusion | NH3 [extracellular space] <-> NH3 [cytosol] | several | - | WP_003699662.1 | -
potassium irreversible transport via proton symporter | K+ [extracellular space] + H+ [extracellular space] <-> K+ [cytosol] + H+ [cytosol] | several | 2.A.37.-.- | WP_004563812.1 | -
phosphate-transporting ATPase | Phosphate [extracellular space] + H2O [cytosol] + ATP [cytosol] -> ADP [cytosol] + 2 Phosphate [cytosol] + H+ [cytosol] | several | 3.6.3.27, 3.A.1.7.-, 7.3.2.1 | WP_003705789.1 or WP_003701550.1 or WP_003700986.1 or WP_003701262.1 or WP_003701352.1 or WP_003701044.1 or WP_003701551.1 or pstC [WP_003702917.1] or WP_003701554.1 | -
nonpolar-amino-acid-transporting ATPase | L-Methionine [extracellular space] + H2O [cytosol] + ATP [cytosol] -> ADP [cytosol] + Phosphate [cytosol] + L-Methionine [cytosol] + H+ [cytosol] | several | 3.6.3.22 | ((PTA89_RS00765 [WP_003700804.1] or PTA89_RS00810 [WP_003700817.1]) and (WP_003700818.1 or WP_003700802.1)) or WP_003700803.1 or WP_003700816.1 | -
cytochrome oxidase bo3 (ubiquinol-8: 2.5 protons) | 0.5 O2 [cytosol] + 2.5 H+ [cytosol] + Ubiquinol-8 [cytosol] -> H2O [cytosol] + 2.5 H+ [extracellular space] + Ubiquinone-8 [cytosol] | several | - | cydB [WP_003700429.1] and WP_003700430.1 | -
zinc transport via ABC system | Zn2+ [extracellular space] + H2O [cytosol] + ATP [cytosol] -> Zn2+ [cytosol] + ADP [cytosol] + Phosphate [cytosol] + H+ [cytosol] | several | 3.A.1.15.-, 7.2.2.s | WP_035150141.1 or WP_003701087.1 or PTA89_RS08075 [WP_003701086.1] | -
D-serine transport via proton symport | D-Serine [extracellular space] + H+ [extracellular space] <-> D-Serine [cytosol] + H+ [cytosol] | several | 2.A.3.1.- | PTA89_RS02550 [WP_003699718.1] | -
spermidine transport via ABC system | Spermidine [extracellular space] + H2O [cytosol] + ATP [cytosol] -> Spermidine [cytosol] + ADP [cytosol] + Phosphate [cytosol] + H+ [cytosol] | several | 3.6.3.31 | WP_003700779.1 or WP_035150038.1 or WP_003700781.1 or PTA89_RS00675 [WP_003700777.1] | -
SERt2 | L-Serine [extracellular space] + H+ [extracellular space] <-> L-Serine [cytosol] + H+ [cytosol] | several | 2.A.42.-.- | PTA89_RS02550 [WP_003699718.1] | -
D-methionine transport via ABC system | D-Methionine [extracellular space] + H2O [cytosol] + ATP [cytosol] -> D-Methionine [cytosol] + ADP [cytosol] + Phosphate [cytosol] + H+ [cytosol] | several | 7.4.2.j | (PTA89_RS00765 [WP_003700804.1] or PTA89_RS00810 [WP_003700817.1]) and (WP_003700818.1 or WP_003700802.1) | -
Aspartate-H+ symport | L-Aspartate [extracellular space] + H+ [extracellular space] <-> L-Aspartate [cytosol] + H+ [cytosol] | several | - | WP_003700585.1 | -
Gly-Cys ABC transporters | Gly-Cys [extracellular space] + H2O [cytosol] + ATP [cytosol] -> ADP [cytosol] + Phosphate [cytosol] + H+ [cytosol] + Gly-Cys [cytosol] | several | 3.A.1.5.- | WP_003700959.1 or WP_003700961.1 | -
putrescine transport via ABC system | Putrescine [extracellular space] + H2O [cytosol] + ATP [cytosol] -> ADP [cytosol] + Phosphate [cytosol] + H+ [cytosol] + Putrescine [cytosol] | several | 3.6.3.31 | WP_003700779.1 or WP_035150038.1 or WP_003700781.1 or PTA89_RS00675 [WP_003700777.1] | -
Xanthine ion-coupled transport | XAN [extracellular space] + H+ [extracellular space] <-> H+ [cytosol] + XAN [cytosol] | several | 2.A.40.-.- | WP_004563796.1 | -
riboflavin transport in via proton symport | Riboflavin [extracellular space] + H+ [extracellular space] <-> H+ [cytosol] + Riboflavin [cytosol] | several | - | WP_003700307.1 | -
D-alanine transport via proton symport | D-Alanine [extracellular space] + H+ [extracellular space] <-> H+ [cytosol] + D-Alanine [cytosol] | several | 2.A.3.1.- | PTA89_RS02550 [WP_003699718.1] or PTA89_RS02550 [WP_003699718.1] | -
Na+/malate symporter | L-Malate [extracellular space] + Na+ [extracellular space] <-> L-Malate [cytosol] + Na+ [cytosol] | several | - | PTA89_RS06790 [WP_003710641.1] | -
Maltose permease MAL31 | H+ [extracellular space] + L-Malate [extracellular space] <-> H+ [cytosol] + L-Malate [cytosol] | several | 2.A.56.-.- | PTA89_RS06790 [WP_003710641.1] | -
L-lysine transport in via proton symport (periplasm) | L-Lysine [extracellular space] + H+ [extracellular space] <-> L-Lysine [cytosol] + H+ [cytosol] | several | - | WP_035150066.1 | -
Proton sodium antiport | H+ [cytosol] + Na+ [extracellular space] <-> H+ [extracellular space] + Na+ [cytosol] | several | - | (WP_003700297.1 and (WP_003699395.1 or WP_003701025.1)) or WP_003699395.1 or WP_003701025.1 or PTA89_RS07735 [WP_003701155.1] | -
manganese transport in via proton symport | Mn2+ [extracellular space] + H+ [extracellular space] -> Mn2+ [cytosol] + H+ [cytosol] | several | 2.A.55.-.- | WP_003700265.1 | -
cobalt (Co+2) transport via diffusion (extracellular to periplasm) | Co2+ [cytosol] <-> Co2+ [extracellular space] | several | - | WP_003700194.1 | -
L-methionine S-oxide transport via ABC system | L-Methionine S-oxide [extracellular space] + H2O [cytosol] + ATP [cytosol] -> ADP [cytosol] + Phosphate [cytosol] + H+ [cytosol] + L-Methionine S-oxide [cytosol] | several | - | (PTA89_RS00765 [WP_003700804.1] or PTA89_RS00810 [WP_003700817.1]) and (WP_003700818.1 or WP_003700802.1) | -
Transport of a-ketoglutarate, extracellular | 2-Oxoglutarate [extracellular space] + H+ [extracellular space] <-> 2-Oxoglutarate [cytosol] + H+ [cytosol] | several | 2.A.1.6.- | PTA89_RS06790 [WP_003710641.1] | -
Mercury (Hg+2) ABC transporter (periplasm) | Hg2+ [cytosol] + H2O [cytosol] + ATP [cytosol] -> Hg2+ [extracellular space] + ADP [cytosol] + Phosphate [cytosol] + H+ [cytosol] | several | - | WP_035150055.1 or WP_035150120.1 | -
cytochrome oxidase bd (menaquinol-8: 2 protons) (periplasm) | 0.5 O2 [cytosol] + 2 H+ [cytosol] + Menaquinol 8 [cytosol] -> H2O [cytosol] + 2 H+ [extracellular space] + Menaquinone 8 [cytosol] | several | - | WP_003700430.1 or cydB [WP_003700429.1] | -
Hypoxanthine ion-coupled transport | HYXN [extracellular space] + H+ [extracellular space] <-> H+ [cytosol] + HYXN [cytosol] | several | - | WP_003700422.1 | -
Biotin ABC transporter | BIOT [extracellular space] + H2O [cytosol] + ATP [cytosol] -> ADP [cytosol] + Phosphate [cytosol] + H+ [cytosol] + BIOT [cytosol] | several | - | WP_035150015.1 | -
Uracil permease | Uracil [extracellular space] + H+ [extracellular space] <-> H+ [cytosol] + Uracil [cytosol] | several | 2.A.40.-.- | PTA89_RS04470 [WP_003700158.1] or PTA89_RS04470 [WP_003700158.1] | -
ATP phosphohydrolase (polar-amino-acid-importing) | L-Glutamine [extracellular space] + H2O [cytosol] + ATP [cytosol] -> ADP [cytosol] + Phosphate [cytosol] + L-Glutamine [cytosol] + H+ [cytosol] | several | 3.6.3.21, 7.4.2.1 | WP_003699921.1 or WP_003701285.1 or WP_003699921.1 | -
Potassium uptake | K+ [extracellular space] <-> K+ [cytosol] | several | 1.A.1.-.- | WP_003699752.1 | -
TRANS-RXN-213.ce | Oxalate [extracellular space] + Formate [cytosol] <-> Formate [extracellular space] + Oxalate [cytosol] | several | - | WP_003700975.1 | -
H2Ot5 | H2O [cytosol] -> H2O [extracellular space] | several | - | - | -
ATP phosphohydrolase (ferric-ion-transporting) | fe3 [extracellular space] + H2O [cytosol] + ATP [cytosol] -> fe3 [cytosol] + ADP [cytosol] + Phosphate [cytosol] + H+ [cytosol] | several | 3.6.3.30, 7.2.2.e | - | -
O2 transport via diffusion | O2 [extracellular space] <-> O2 [cytosol] | several | - | - | -
CO2 transporter via diffusion | CO2 [extracellular space] <-> CO2 [cytosol] | several | - | - | -
4-Hydroxybenzoate transport via proton symport | H+ [extracellular space] + 4-Hydroxybenzoate [extracellular space] -> 4-Hydroxybenzoate [cytosol] + H+ [cytosol] | several | - | - | -
calcium transport in/out via proton antiporter | Ca2+ [extracellular space] + H+ [cytosol] -> Ca2+ [cytosol] + H+ [extracellular space] | several | 2.A.19.-.- | - | -
Transport of 7,8-diaminononanoate, extracellular | 7-8-Diaminononanoate [cytosol] + H+ [cytosol] -> H+ [extracellular space] + 7-8-Diaminononanoate [extracellular space] | several | - | - | -
Pantothenate sodium symporter (periplasm) | PAN [extracellular space] + Na+ [extracellular space] -> PAN [cytosol] + Na+ [cytosol] | several | - | - | -
Heme transport via ABC system | H2O [cytosol] + ATP [cytosol] + Heme [extracellular space] -> ADP [cytosol] + Phosphate [cytosol] + Heme [cytosol] + H+ [cytosol] | several | - | - | -
HISt2 | H+ [extracellular space] + L-Histidine [extracellular space] -> H+ [cytosol] + L-Histidine [cytosol] | several | - | - | -
Thiamine transporter | H+ [extracellular space] + Thiamin [extracellular space] -> H+ [cytosol] + Thiamin [cytosol] | several | - | - | -
chorismate transport in/out via proton symport | H+ [extracellular space] + Chorismate [extracellular space] -> Chorismate [cytosol] + H+ [cytosol] | several | - | - | -
L-tryptophan transport in via proton symport | L-Tryptophan [extracellular space] + H+ [extracellular space] -> L-Tryptophan [cytosol] + H+ [cytosol] | several | 2.A.3.1.- | - | -
oligopeptide-transporting ATPase | H2O [cytosol] + ATP [cytosol] + Ala-Leu [extracellular space] -> ADP [cytosol] + Phosphate [cytosol] + H+ [cytosol] + Ala-Leu [cytosol] | several | 3.6.3.23, 3.A.1.5.- | - | -
Transport of 8-amino-7-oxononanoate, extracellular | H+ [extracellular space] + 8-Amino-7-oxononanoate [extracellular space] -> H+ [cytosol] + 8-Amino-7-oxononanoate [cytosol] | several | - | - | -
TYRt6 | H+ [extracellular space] + L-Tyrosine [extracellular space] -> H+ [cytosol] + L-Tyrosine [cytosol] | several | 2.A.3.1.- | - | -
folate transport via proton simport | H+ [extracellular space] + Folate [extracellular space] -> H+ [cytosol] + Folate [cytosol] | several | - | - | -
PHEt6 | L-Phenylalanine [extracellular space] + H+ [extracellular space] -> L-Phenylalanine [cytosol] + H+ [cytosol] | several | 2.A.3.1.- | - | -
1,2 diacylglycerol transport via flipping (periplasm to cytoplasm, n-C18:0) | 1,2-Diacyl-sn-glycerol dioctadecanoyl [extracellular space] -> 1,2-Diacyl-sn-glycerol dioctadecanoyl [cytosol] | several | - | - | -
Reduced glutathione via ABC system (periplasm) | H2O [cytosol] + ATP [cytosol] + GSH [extracellular space] -> ADP [cytosol] + Phosphate [cytosol] + GSH [cytosol] + H+ [cytosol] | several | 7.4.2.i | - | -
TRANS-RXNBWI-115525 | H+ [cytosol] + fe3 [extracellular space] -> H+ [extracellular space] + fe3 [cytosol] | several | - | - | -
Transport of Fe2+ | H+ [extracellular space] + Fe2+ [extracellular space] -> H+ [cytosol] + Fe2+ [cytosol] | several | - | - | -
Copper transport via ABC system | Cu2+ [extracellular space] + H2O [cytosol] + ATP [cytosol] -> Cu2+ [cytosol] + ADP [cytosol] + Phosphate [cytosol] + H+ [cytosol] | several | - | WP_035150055.1 or WP_035150120.1 or WP_003699067.1 or WP_003700949.1 | -
Copper-transporting ATPase | H2O [cytosol] + ATP [cytosol] + Cu2+ [cytosol] -> ADP [cytosol] + Phosphate [cytosol] + Cu2+ [extracellular space] + H+ [cytosol] | several | 3.6.3.-, 3.6.3.4, 3.A.3.-.- | WP_035150055.1 or WP_035150120.1 or WP_003699067.1 or WP_003700949.1 | -
chloride (Cl-1) transport via diffusion (extracellular to periplasm) | Cl- [cytosol] <-> Cl- [extracellular space] | several | - | WP_225356295.1 or WP_225356295.1 | -
Chloride/proton antiport | H+ [cytosol] + 2 Cl- [extracellular space] <-> H+ [extracellular space] + 2 Cl- [cytosol] | several | - | WP_003700608.1 | -
magnesium transport in/out via permease (no H+) | Mg [cytosol] <-> Mg [extracellular space] | several | 1.A.35.-.- | WP_003700194.1 | -
Mg2+-importing ATPase | H2O [cytosol] + ATP [cytosol] + Mg [extracellular space] -> ADP [cytosol] + Phosphate [cytosol] + H+ [cytosol] + Mg [cytosol] | several | 3.6.3.2, 7.2.2.m | - | -
magnesium (Mg+2) transport in/out via proton antiport (periplasm) | 2 H+ [cytosol] + Mg [extracellular space] -> 2 H+ [extracellular space] + Mg [cytosol] | several | - | - | -